AGORA2 Blautia hydrogenotrophica DSM 10507: Reactions with no subsystem
Organism: Blautia hydrogenotrophica DSM 10507
4 reactions and 9 genes.

1. ATP synthase (four protons for one ATP) (ATPS4), EC 3.6.3.14
   ADP [cytosol] + 4 H+ [extracellular space] + phosphate [cytosol] -> ATP [cytosol] + H2O [cytosol] + 3 H+ [cytosol]
   Genes: 476272.5.peg.1148 and 476272.5.peg.1149 and 476272.5.peg.1150 and 476272.5.peg.1376 and 476272.5.peg.1377 and 476272.5.peg.1378 and 476272.5.peg.1379

2. nitrite Reductase (NADH) (NTRIR2x), EC 1.7.1.15
   5 H+ + 3 NADH + Nitrite -> 2 H2O + 3 NAD+ + Ammonium  (cytosol)
   Genes: 476272.5.2019_52.peg or 476272.5.2020_49.peg

3. Nitrite reductase (NADP) (NTRIR2y), EC 1.7.1.4
   5 H+ + 3 NADPH + Nitrite -> 2 H2O + 3 NADP+ + Ammonium  (cytosol)
   Genes: 476272.5.2019_52.peg or 476272.5.2020_49.peg

4. biomass525
   0.0078094 acyl carrier protein + 0.092476 Peptidoglycan polymer (n subunits) + 0.50006 L-alanine + 0.0078094 S-Adenosyl-L-methionine + 0.28827 L-arginine + 0.23468 L-asparagine + 0.23468 L-aspartate + 40.1701 ATP + 0.0078094 calcium(2+) + 0.0078094 Chloride + 0.0078094 CoA + 0.0078094 Co2+ + 0.12988 CTP + 0.0078094 Cu2+ + 0.08898 L-cysteine + 0.011747 dATP + 0.011747 dCTP + 0.011747 dGTP + DNA replication + 0.011747 dTTP + 0.0078094 FAD + 0.0078094 Fe2+ + 0.0078094 Fe3+ + 0.25601 L-glutamine + 0.25601 L-glutamate + 0.5958 Glycine + 0.001806 glycerol teichoic acid (n=45), linked, unsubstituted + 0.001806 glycerol teichoic acid (n=45), linked, D-ala substituted + 0.001806 glycerol teichoic acid (n=45), linked, glucose substituted + 0.2091 GTP + 34.7965 H2O + 0.092623 L-histidine + 0.28255 L-isoleucine + 0.0078094 potassium + 0.43866 L-leucine + 0.33355 L-lysine + 0.14934 L-methionine + 0.0078094 magnesium + 0.0078094 Mn2+ + 0.0078094 NAD+ + 0.0078094 NADP+ + 0.18056 L-phenylalanine + 0.21543 L-proline + Protein biosynthesis + 0.0078094 Pyridoxal 5-phosphate + 0.0078094 Riboflavin + RNA transcription + 0.2097 L-serine + 0.0078094 sulfate + 0.001885 minor teichoic acid (acetylgalactosamine glucose phosphate, n=30) + 0.001806 teichuronic acid (GlcA + GalNac, 45 repeating unit) + 0.24665 L-threonine + 0.055157 L-tryptophan + 0.13425 L-tyrosine + 0.092476 Undecaprenyl diphosphate + 0.001806 UDP-D-glucuronate + 0.14027 UTP + 0.4116 L-valine + 0.0078094 Zinc -> 0.092476 Peptidoglycan polymer (n-1 subunits) + 40 ADP + 0.0078094 apoprotein + Produced biomass + 40 H+ + 39.9922 phosphate + 0.6024 Diphosphate  (cytosol)